model_r1 (LabFisUFV/lista-GEM): Tryptophan metabolism
Organism: an organism or community that the file does not name
24 reactions and 25 genes.

1. acetyl-CoA C-acetyltransferase (y000103), EC 2.3.1.9
   2 acetyl-CoA -> acetoacetyl-CoA + CoA  (cytoplasm)
   Genes: ODQ70042.1 or ODQ73140.1 or ODQ74452.1 or ODQ76795.1 or ODQ70042.1 or ODQ73140.1 or ODQ74452.1 or ODQ76795.1
   Note: Included by getModelFromHomology

2. acetyl-CoA C-acetyltransferase (y000104), EC 2.3.1.9
   2 acetyl-CoA -> acetoacetyl-CoA + CoA  (mitochondrion)
   Genes: ODQ70042.1 or ODQ73140.1 or ODQ74452.1 or ODQ76795.1 or ODQ70042.1 or ODQ73140.1 or ODQ74452.1 or ODQ76795.1
   Note: Included by getModelFromHomology

3. aldehyde dehydrogenase (acetylaldehyde, NAD) (y000174), EC 1.2.1.5
   acetaldehyde + H2O + NAD -> acetate + 2 H+ + NADH  (mitochondrion)
   Genes: ODQ69191.1 or ODQ69510.1 or ODQ70419.1 or ODQ71777.1 or ODQ72007.1 or ODQ73381.1 or ODQ75322.1 or ODQ69191.1 or ODQ69510.1 or ODQ71777.1 or ODQ72007.1 or ODQ73381.1 or ODQ75322.1 or ODQ69191.1 or ODQ69510.1 or ODQ70419.1 or ODQ71777.1 or ODQ72007.1 or ODQ73381.1 or ODQ75322.1 or ODQ69191.1 or ODQ69510.1 or ODQ70419.1 or ODQ71777.1 or ODQ72007.1 or ODQ73381.1 or ODQ75322.1
   Note: Included by getModelFromHomology

4. aldehyde dehydrogenase (acetylaldehyde, NADP) (y000175), EC 1.2.1.5
   acetaldehyde + H2O + NADP(+) -> acetate + 2 H+ + NADPH  (mitochondrion)
   Genes: ODQ69191.1 or ODQ69510.1 or ODQ70419.1 or ODQ71777.1 or ODQ72007.1 or ODQ73381.1 or ODQ75322.1 or ODQ69191.1 or ODQ69510.1 or ODQ71777.1 or ODQ72007.1 or ODQ73381.1 or ODQ75322.1 or ODQ69191.1 or ODQ69510.1 or ODQ70419.1 or ODQ71777.1 or ODQ72007.1 or ODQ73381.1 or ODQ75322.1 or ODQ69191.1 or ODQ69510.1 or ODQ70419.1 or ODQ71777.1 or ODQ72007.1 or ODQ73381.1 or ODQ75322.1
   Note: Included by getModelFromHomology

5. aldehyde dehydrogenase (indole-3-acetaldehyde, NAD) (y000176), EC 1.2.1.5
   H2O + indol-3-ylacetaldehyde + NAD -> 2 H+ + indole-3-acetate + NADH  (mitochondrion)
   Genes: ODQ69191.1 or ODQ69510.1 or ODQ70419.1 or ODQ71777.1 or ODQ72007.1 or ODQ73381.1 or ODQ75322.1 or ODQ69191.1 or ODQ69510.1 or ODQ71777.1 or ODQ72007.1 or ODQ73381.1 or ODQ75322.1 or ODQ69191.1 or ODQ69510.1 or ODQ70419.1 or ODQ71777.1 or ODQ72007.1 or ODQ73381.1 or ODQ75322.1 or ODQ69191.1 or ODQ69510.1 or ODQ70419.1 or ODQ71777.1 or ODQ72007.1 or ODQ73381.1 or ODQ75322.1
   Note: Included by getModelFromHomology

6. aldehyde dehydrogenase (indole-3-acetaldehyde, NADP) (y000178), EC 1.2.1.5
   H2O + indol-3-ylacetaldehyde + NADP(+) -> 2 H+ + indole-3-acetate + NADPH  (mitochondrion)
   Genes: ODQ69191.1 or ODQ69510.1 or ODQ70419.1 or ODQ71777.1 or ODQ72007.1 or ODQ73381.1 or ODQ75322.1 or ODQ69191.1 or ODQ69510.1 or ODQ71777.1 or ODQ72007.1 or ODQ73381.1 or ODQ75322.1 or ODQ69191.1 or ODQ69510.1 or ODQ70419.1 or ODQ71777.1 or ODQ72007.1 or ODQ73381.1 or ODQ75322.1 or ODQ69191.1 or ODQ69510.1 or ODQ70419.1 or ODQ71777.1 or ODQ72007.1 or ODQ73381.1 or ODQ75322.1
   Note: Included by getModelFromHomology

7. Aminobutyraldehyde dehydrogenase (y000201), EC 1.2.1.5
   4-aminobutanal + H2O + NAD -> gamma-aminobutyrate + 2 H+ + NADH  (mitochondrion)
   Genes: ODQ69191.1 or ODQ69510.1 or ODQ70419.1 or ODQ71777.1 or ODQ72007.1 or ODQ73381.1 or ODQ75322.1 or ODQ69191.1 or ODQ69510.1 or ODQ71777.1 or ODQ72007.1 or ODQ73381.1 or ODQ75322.1 or ODQ69191.1 or ODQ69510.1 or ODQ70419.1 or ODQ71777.1 or ODQ72007.1 or ODQ73381.1 or ODQ75322.1 or ODQ69191.1 or ODQ69510.1 or ODQ70419.1 or ODQ71777.1 or ODQ72007.1 or ODQ73381.1 or ODQ75322.1
   Note: Included by getModelFromHomology

8. catalase (y000255), EC 1.11.1.6
   2 hydrogen peroxide -> 2 H2O + oxygen  (cytoplasm)
   Genes: ODQ71374.1 or ODQ72377.1 or ODQ73170.1 or ODQ71374.1 or ODQ72377.1 or ODQ73170.1 or ODQ71374.1 or ODQ72377.1 or ODQ73170.1
   Note: Included by getModelFromHomology

9. catalase (y000256), EC 1.11.1.6
   2 hydrogen peroxide -> 2 H2O + oxygen  (peroxisome)
   Genes: ODQ71374.1 or ODQ72377.1 or ODQ73170.1 or ODQ71374.1 or ODQ72377.1 or ODQ73170.1 or ODQ71374.1 or ODQ72377.1 or ODQ73170.1
   Note: Included by getModelFromHomology

10. L-tryptophan:oxygen 2,3-oxidoreductase (decyclizing) (y000694), EC 1.13.11.52
   L-tryptophan + oxygen -> N-formyl-L-kynurenine  (cytoplasm)
   Genes: ODQ76624.1
   Note: Included by getModelFromHomology

11. N-formyl-L-kynurenine amidohydrolase (y000762), EC 3.5.1.9
   H2O + N-formyl-L-kynurenine -> formate + H+ + L-kynurenine  (cytoplasm)
   Genes: ODQ75040.1
   Note: Included by getModelFromHomology

12. kynureninase (y000670), EC 3.7.1.3
   H2O + L-kynurenine -> anthranilate + H+ + L-alanine  (cytoplasm)
   Genes: ODQ75506.1
   Note: Included by getModelFromHomology

13. kynurenine aminotransferase (y002112), EC 2.6.1.7
   L-kynurenine + pyruvate <-> L-alanine + kynurenic acid  (cytoplasm)
   Genes: ODQ72953.1
   Note: Included by getModelFromHomology

14. kynurenine 3-monooxygenase (y000671), EC 1.14.13.9
   H+ + L-kynurenine + NADPH + oxygen -> 3-hydroxy-L-kynurenine + H2O + NADP(+)  (cytoplasm)
   Genes: ODQ75515.1
   Note: Included by getModelFromHomology

15. 3-hydroxy-L-kynurenine hydrolase (y000045), EC 3.7.1.3
   3-hydroxy-L-kynurenine + H2O -> 3-hydroxyanthranilate + L-alanine  (cytoplasm)
   Genes: ODQ75506.1
   Note: Included by getModelFromHomology

16. 3-hydroxyanthranilate 3,4-dioxygenase (y000058), EC 1.13.11.6
   3-hydroxyanthranilate + oxygen -> 2-amino-3-carboxymuconate-6-semialdehyde + H+  (cytoplasm)
   Genes: ODQ69890.1
   Note: Included by getModelFromHomology

17. aldehyde dehydrogenase (acetaldehyde, NADP) (y000173), EC 1.2.1.4
   acetaldehyde + H2O + NADP(+) -> acetate + 2 H+ + NADPH  (cytoplasm)
   Genes: ODQ69191.1 or ODQ69510.1 or ODQ70419.1 or ODQ71777.1 or ODQ72007.1 or ODQ73381.1 or ODQ75322.1 or ODQ69191.1 or ODQ69510.1 or ODQ71777.1 or ODQ72007.1 or ODQ73381.1 or ODQ75322.1 or ODQ69191.1 or ODQ69510.1 or ODQ70419.1 or ODQ71777.1 or ODQ72007.1 or ODQ73381.1 or ODQ75322.1 or ODQ69191.1 or ODQ69510.1 or ODQ70419.1 or ODQ71777.1 or ODQ72007.1 or ODQ73381.1 or ODQ75322.1
   Note: Included by getModelFromHomology

18. aldehyde dehydrogenase (indole-3-acetaldehyde, NADP) (y000177), EC 1.2.1.4
   H2O + indol-3-ylacetaldehyde + NADP(+) -> 2 H+ + indole-3-acetate + NADPH  (cytoplasm)
   Genes: ODQ69191.1 or ODQ69510.1 or ODQ70419.1 or ODQ71777.1 or ODQ72007.1 or ODQ73381.1 or ODQ75322.1 or ODQ69191.1 or ODQ69510.1 or ODQ71777.1 or ODQ72007.1 or ODQ73381.1 or ODQ75322.1 or ODQ69191.1 or ODQ69510.1 or ODQ70419.1 or ODQ71777.1 or ODQ72007.1 or ODQ73381.1 or ODQ75322.1 or ODQ69191.1 or ODQ69510.1 or ODQ70419.1 or ODQ71777.1 or ODQ72007.1 or ODQ73381.1 or ODQ75322.1
   Note: Included by getModelFromHomology

19. oxoglutarate dehydrogenase (lipoamide) (y000832), EC 1.2.4.2, 1.8.1.4, 2.3.1.61
   2-oxoglutarate + H+ + lipoamide -> CO2 + S(8)-succinyldihydrolipoamide  (mitochondrion)
   Genes: ODQ72966.1 and ODQ76554.1 and ODQ74141.1
   Note: Included by getModelFromHomology

20. oxoglutarate dehydrogenase (dihydrolipoamide S-succinyltransferase) (y000831), EC 1.2.4.2, 1.8.1.4, 2.3.1.61
   CoA + S(8)-succinyldihydrolipoamide -> dihydrolipoamide + succinyl-CoA  (mitochondrion)
   Genes: ODQ72966.1 and ODQ76554.1 and ODQ74141.1
   Note: Included by getModelFromHomology

21. 2-aminoadipate transaminase (y000018), EC 2.6.1.39, 2.6.1.57, 2.6.1.7
   2-oxoadipic acid + L-glutamate <-> 2-oxoglutarate + L-2-aminoadipate  (cytoplasm)
   Genes: ODQ70471.1 or ODQ70511.1 or ODQ72953.1
   Note: Included by getModelFromHomology

22. phenylalanine transaminase (y000851), EC 2.6.1.39, 2.6.1.57
   2-oxoglutarate + L-phenylalanine <-> keto-phenylpyruvate + L-glutamate  (cytoplasm)
   Genes: ODQ70471.1 or ODQ70511.1
   Note: Included by getModelFromHomology

23. tyrosine transaminase (y001063), EC 2.6.1.39, 2.6.1.57
   3-(4-hydroxyphenyl)pyruvate + L-glutamate <-> 2-oxoglutarate + L-tyrosine  (cytoplasm)
   Genes: ODQ70471.1 or ODQ70511.1
   Note: Included by getModelFromHomology

24. tryptophan transaminase (y001056), EC 2.6.1.39, 2.6.1.57
   2-oxoglutarate + L-tryptophan -> indole-3-pyruvate + L-glutamate  (cytoplasm)
   Genes: ODQ70471.1 or ODQ70511.1
   Note: Included by getModelFromHomology

Genes: ODQ70471.1, ODQ70511.1, ODQ72953.1, ODQ75506.1, ODQ69890.1, ODQ70042.1, ODQ73140.1, ODQ74452.1, ODQ76795.1, ODQ69191.1, ODQ69510.1, ODQ70419.1, ODQ71777.1, ODQ72007.1, ODQ73381.1, ODQ75322.1, ODQ71374.1, ODQ72377.1, ODQ73170.1, ODQ75515.1, ODQ76624.1, ODQ75040.1, ODQ72966.1, ODQ76554.1, ODQ74141.1